Reactions with no subsystem in Lentilactobacillus parabuchneri (part 2 of 2)
Subsystem of Lactobacillus parabuchneri strain FAM23279 (Tjmoutinho/Lactobacillus), a genome-scale metabolic model of Lentilactobacillus parabuchneri. It holds 291 reactions and 214 genes.

145. ADP:D-fructose-6-phosphate 1-phosphotransferase (rxn04043_c), EC 2.7.1.146
   ADP + D-fructose-6-phosphate ⇌ AMP + 2 H+ + D-fructose-1,6-bisphosphate  (cytosol)
   Genes: 152331_._31_._peg_._226

146. CTP:D-fructose-6-phosphate 1-phosphotransferase (rxn00554_c), EC 2.7.1.11
   CTP + D-fructose-6-phosphate ⇌ H+ + CDP + D-fructose-1,6-bisphosphate  (cytosol)
   Genes: 152331_._31_._peg_._1600 or 152331_._31_._peg_._2006

147. D-glucose-6-phosphate aldose-ketose-isomerase (rxn00558_c), EC 5.3.1.9
   D-glucose-6-phosphate ⇌ D-fructose-6-phosphate  (cytosol)
   Genes: 152331_._31_._peg_._1080

148. Maltodextrin glucosidase (maltoheptaose) (rxn08936_c)
   H2O + Maltoheptaose ⇌ D-Glucose + Maltohexaose  (cytosol)
   Genes: 152331_._31_._peg_._1517

149. beta-glucosidase (methyl-alpha-D-glucoside) (rxn09978_c), EC 3.2.1.21
   H2O + alpha-Methyl-D-glucoside ⇌ D-Glucose + Methanol  (cytosol)
   Genes: 152331_._31_._peg_._980

150. beta-glucosidase (rxn09979_c), EC 3.2.1.21
   H2O + beta-Methylglucoside ⇌ D-Glucose + Methanol  (cytosol)
   Genes: 152331_._31_._peg_._980

151. Gal-beta1->3GalNAc-beta1->4Gal-beta1->4Glc-beta1->1'Cer galactohydrolase (rxn03462_c), EC 3.2.1.23
   H2O + GA1 ⇌ Galactose + GA2  (cytosol)
   Genes: 152331_._31_._peg_._1535 or 152331_._31_._peg_._2447 or 152331_._31_._peg_._2448

152. rxn06752 (rxn06752_c), EC 3.2.1.18
   H2O + GM2 ⇌ Neu5Ac + GA2  (cytosol)
   Genes: 152331_._31_._peg_._980

153. rxn06394 (rxn06394_c), EC 3.2.1.18
   Neu5Ac + LacCer ⇌ H2O + GM3  (cytosol)
   Genes: 152331_._31_._peg_._980

154. rxn03467 (rxn03467_c), EC 3.2.1.18
   H2O + GT1b ⇌ Neu5Ac + GD1b  (cytosol)
   Genes: 152331_._31_._peg_._980

155. rxn06760 (rxn06760_c), EC 3.2.1.18
   Neu5Ac + GM1 ⇌ H2O + GD1a  (cytosol)
   Genes: 152331_._31_._peg_._980

156. rxn03185 (rxn03185_c), EC 2.4.99.8
   CMP-N-acetylneuraminate + GD1a ⇌ CMP + H+ + GT1b  (cytosol)
   Genes: 152331_._31_._peg_._2115

157. rxn06759 (rxn06759_c), EC 2.4.99.8
   CMP-N-acetylneuraminate + GM1 ⇌ CMP + H+ + GD1b  (cytosol)
   Genes: 152331_._31_._peg_._2115

158. ATP:nucleoside-phosphate phosphotransferase (rxn05814_c), EC 2.7.4.4
   ATP + Nucleoside phosphate ⇌ ADP + NDP  (cytosol)
   Genes: 152331_._31_._peg_._2120

159. diacylglycerol kinase (n-C14:1) (rxn08296_c), EC 2.7.1.107
   ATP + 1,2-Diacyl-sn-glycerol ditetradec-7-enoyl ⇌ ADP + 1,2-ditetradec-7-enoyl-sn-glycerol 3-phosphate  (cytosol)
   Genes: 152331_._31_._peg_._2243

160. CDP-diacylglycerol synthetase (n-C14:1) (rxn08308_c), EC 2.7.7.41
   CTP + 1,2-ditetradec-7-enoyl-sn-glycerol 3-phosphate ⇌ PPi + H+ + CDP-1,2-ditetradec-7-enoylglycerol  (cytosol)
   Genes: 152331_._31_._peg_._2283

161. rxn02687 (rxn02687_c), EC 1.1.1.379, 1.2.1.-
   NAD + (R)-Mandelate ⇌ NADH + H+ + Benzoylformate  (cytosol)
   Genes: 152331_._31_._peg_._1357

162. ATP:sedoheptulose 1-phosphotransferase (rxn02703_c), EC 2.7.1.3
   ATP + Volemulose ⇌ ADP + Sedoheptulose 1-phosphate  (cytosol)
   Genes: 152331_._31_._peg_._1532

163. reduced-riboflavin:NAD+ oxidoreductase (rxn08521_c), EC 1.5.1.30, 1.5.1.41
   NADH + 2 H+ + Riboflavin ⇌ NAD + Reduced riboflavin  (cytosol)
   Genes: 152331_._31_._peg_._2112

164. 2-Acetolactate carboxy-lyase (rxn02113_c), EC 4.1.1.5
   H+ + ALCTT → CO2 + ACTN  (cytosol)
   Genes: 152331_._31_._peg_._809 or 152331_._31_._peg_._905

165. NAD kinase (dTTP) (rxn10060_c), EC 2.7.1.23
   NAD + TTP ⇌ NADP + H+ + dTDP  (cytosol)
   Genes: 152331_._31_._peg_._274

166. methionyl aminopeptidase (rxn12638_c)
   H2O + gly-pro-L → Glycine + L-Proline  (cytosol)
   Genes: 152331_._31_._peg_._1315

167. lactate oxidation (rxn08792_c), EC 1.1.2.3
   L-Lactate + Ubiquinone-8 → Pyruvate + Ubiquinol-8  (cytosol)
   Genes: 152331_._31_._peg_._1767 or 152331_._31_._peg_._682 or 152331_._31_._peg_._686

168. 2-Acetolactate pyruvate-lyase (carboxylating) (rxn02185_c), EC 2.2.1.6
   TPP + ALCTT ⇌ Pyruvate + 2-Hydroxyethyl-ThPP  (cytosol)
   Genes: 152331_._31_._peg_._904

169. isopentadecanoyl-Diacylglycerol kinase (rxn10256_c), EC 2.7.1.107
   ATP + 1,2-Diisopentadecanoyl-sn-glycerol ⇌ ADP + 1,2-diisopentadecanoyl-sn-glycerol 3-phosphate  (cytosol)
   Genes: 152331_._31_._peg_._2243

170. isopentadecanoyl-phosphatidate cytidylyltransferase (rxn10223_c), EC 2.7.7.41
   CTP + 1,2-diisopentadecanoyl-sn-glycerol 3-phosphate ⇌ PPi + H+ + CDP-1,2-diisopentadecanoylglycerol  (cytosol)
   Genes: 152331_._31_._peg_._2283

171. Biuret amidohydrolase (rxn03848_c), EC 3.5.1.84
   H2O + H+ + Biuret ⇌ CO2 + NH3 + Urea  (cytosol)
   Genes: 152331_._31_._peg_._216

172. D-ribose aldose-ketose-isomerase (rxn00798_c), EC 5.3.1.20
   D-Ribose ⇌ D-Ribulose  (cytosol)
   Genes: 152331_._31_._peg_._1114

173. diacylglycerol kinase (n-C18:1) (rxn08300_c), EC 2.7.1.107
   ATP + 1,2-Diacyl-sn-glycerol dioctadec-11-enoyl ⇌ ADP + 1,2-dioctadec-11-enoyl-sn-glycerol 3-phosphate  (cytosol)
   Genes: 152331_._31_._peg_._2243

174. CDP-diacylglycerol synthetase (n-C18:1) (rxn08312_c), EC 2.7.7.41
   CTP + 1,2-dioctadec-11-enoyl-sn-glycerol 3-phosphate ⇌ PPi + H+ + CDP-1,2-dioctadec-11-enoylglycerol  (cytosol)
   Genes: 152331_._31_._peg_._2283

175. diacylglycerol kinase (n-C16:0) (rxn08297_c), EC 2.7.1.107
   ATP + 1,2-Diacyl-sn-glycerol dihexadecanoyl ⇌ ADP + 1,2-dihexadecanoyl-sn-glycerol 3-phosphate  (cytosol)
   Genes: 152331_._31_._peg_._2243

176. CDP-diacylglycerol synthetase (n-C16:0) (rxn08309_c), EC 2.7.7.41
   CTP + 1,2-dihexadecanoyl-sn-glycerol 3-phosphate ⇌ PPi + H+ + CDP-1,2-dihexadecanoylglycerol  (cytosol)
   Genes: 152331_._31_._peg_._2283

177. 14-methyl-trans-pentadec-2-enoyl-ACP:NAD+ oxidoreductase (A-specific) (rxn05450_c), EC 1.3.1.0
   NADH + H+ + 14-methyl-trans-pentadec-2-enoyl-ACP → NAD + 14-methyl-pentadecanoyl-ACP  (cytosol)
   Genes: 152331_._31_._peg_._1677

178. Undecaprenyl-diphospho-N-acetylmuramoyl-(N-acetylglucosamine)- (rxn03406_c), EC 6.3.1.2
   ATP + NH3 + Undecaprenyl-diphospho-N-acetylmuramoyl-(N-acetylglucosamine)-L-alanyl-D-glutamyl-L-lysyl-D-alanyl-D-alanine → ADP + Phosphate + H+ + Undecaprenyl-diphospho-N-acetylmuramoyl-(N-acetylglucosamine)-L-alanyl-D-glutaminyl-L-lysyl-D-alanyl-D-alanine  (cytosol)
   Genes: 152331_._31_._peg_._2099

179. 10-methyl-trans-undec-2-enoyl-ACP:NAD+ oxidoreductase (A-specific) (rxn05448_c), EC 1.3.1.0
   NADH + H+ + 10-methyl-trans-undec-2-enoyl-ACP → NAD + 10-methyl-undecanoyl-ACP  (cytosol)
   Genes: 152331_._31_._peg_._1677

180. 10-methyl-undecanoyl-ACP:malonyl-[acyl-carrier-protein] C-acyltransferase (decarboxylating) (rxn05425_c), EC 2.3.1.0
   Malonyl-acyl-carrierprotein- + 10-methyl-undecanoyl-ACP → CO2 + ACP + 12-methyl-3-oxo-tridecanoyl-ACP  (cytosol)
   Genes: 152331_._31_._peg_._1667 and 152331_._31_._peg_._1671

181. 6-methyl-trans-hept-2-enoyl-ACP:NAD+ oxidoreductase (A-specific) (rxn05446_c), EC 1.3.1.0
   NADH + H+ + 6-methyl-trans-hept-2-enoyl-ACP → NAD + 6-methyl-heptanoyl-ACP  (cytosol)
   Genes: 152331_._31_._peg_._1677

182. 6-methyl-heptanoyl-ACP:malonyl-[acyl-carrier-protein] C-acyltransferase (decarboxylating) (rxn05417_c), EC 2.3.1.0
   Malonyl-acyl-carrierprotein- + 6-methyl-heptanoyl-ACP → CO2 + ACP + 8-methyl-3-oxo-nonanoyl-ACP  (cytosol)
   Genes: 152331_._31_._peg_._1667 and 152331_._31_._peg_._1671

183. guanylate kinase (GMP:dATP) (rxn09562_c)
   H+ + dATP + GMP ⇌ GDP + dADP  (cytosol)
   Genes: 152331_._31_._peg_._2120

184. rxn03282 (rxn03282_c), EC 1.1.1.1
   NAD + 5beta-Cholestane-3alpha,7alpha,26-triol ⇌ NADH + H+ + 3alpha,7alpha-Dihydroxy-5beta-cholestan-26-al  (cytosol)
   Genes: 152331_._31_._peg_._1182 or 152331_._31_._peg_._141 or 152331_._31_._peg_._1554 or 152331_._31_._peg_._1943 or 152331_._31_._peg_._2072

185. Isomaltose 6-alpha-D-glucanohydrolase (rxn01259_c), EC 3.2.1.10
   H2O + Brachiose → 2 D-Glucose  (cytosol)
   Genes: 152331_._31_._peg_._1517

186. RNA transcription (rxn13784_c)
   → RNA transcription  (cytosol)
   Genes: 152331_._31_._peg_._1604 and 152331_._31_._peg_._1605 and 152331_._31_._peg_._1635 and 152331_._31_._peg_._2137 and 152331_._31_._peg_._2237 and 152331_._31_._peg_._2278 and 152331_._31_._peg_._924 and 152331_._31_._peg_._925 and 152331_._31_._peg_._948

187. N-Methylhexanamide amidohydrolase (rxn02584_c), EC 3.5.1.39
   H2O + N-Methylhexanamide ⇌ Methanamine + Hexanoate  (cytosol)
   Genes: 152331_._31_._peg_._38

188. alpha-D-Hexose 1-phosphate 1,6-phosphomutase (rxn02379_c), EC 5.4.2.2
   alpha-D-Hexose 1-phosphate ⇌ alpha-D-Hexose 6-phosphate  (cytosol)
   Genes: 152331_._31_._peg_._2008 or 152331_._31_._peg_._2471

189. Acetyl-CoA:maltose O-acetyltransferase (rxn01133_c), EC 2.3.1.79
   Acetyl-CoA + Maltose → CoA + Acetyl-maltose  (cytosol)
   Genes: 152331_._31_._peg_._1238 or 152331_._31_._peg_._164

190. aminopeptidase (rxn12643_c), EC 3.4.13.18
   H2O + Ala-Leu → L-Alanine + L-Leucine  (cytosol)
   Genes: 152331_._31_._peg_._1315

191. isotetradecanoyl-lipoteichoic acid synthesis (n=24), linked, unsubstituted (rxn10294_c), EC 2.7.8.12
   24 CDPglycerol + Diglucosyl-1,2 diisotetradecanoylglycerol ⇌ 24 CMP + 24 H+ + Isotetradecanoyllipoteichoic acid (n=24), linked, unsubstituted  (cytosol)
   Genes: 152331_._31_._peg_._2250

192. isotetradecanoyl-lipoteichoic acid synthesis (n=24), unlinked, D-alanine substituted (rxn10321_c)
   24 ATP + 24 D-Alanine + Isotetradecanoyllipoteichoic acid (n=24), linked, unsubstituted → 24 PPi + 24 AMP + 48 H+ + Isotetradecanoyllipoteichoic acid (n=24), linked, D-alanine substituted  (cytosol)
   Genes: 152331_._31_._peg_._857

193. Secondary_alcohol:NAD+ oxidoreductase (rxn05872_c), EC 1.1.1.1
   NAD + Secondary alcohol ⇌ NADH + H+ + Ketone  (cytosol)
   Genes: 152331_._31_._peg_._1182 or 152331_._31_._peg_._141 or 152331_._31_._peg_._1554 or 152331_._31_._peg_._1943 or 152331_._31_._peg_._2072

194. Protein biosynthesis (rxn13782_c)
   → Protein biosynthesis  (cytosol)
   Genes: (152331_._31_._peg_._1876 or 152331_._31_._peg_._2089 or 152331_._31_._peg_._636) and 152331_._31_._peg_._1034 and 152331_._31_._peg_._1601 and 152331_._31_._peg_._1607 and 152331_._31_._peg_._1608 and 152331_._31_._peg_._1610 and 152331_._31_._peg_._1611 and 152331_._31_._peg_._1612 and 152331_._31_._peg_._1613 and 152331_._31_._peg_._1614 and 152331_._31_._peg_._1615 and 152331_._31_._peg_._1616 and 152331_._31_._peg_._1617 and 152331_._31_._peg_._1618 and 152331_._31_._peg_._1619 and 152331_._31_._peg_._1620 and 152331_._31_._peg_._1621 and 152331_._31_._peg_._1622 and 152331_._31_._peg_._1623 and 152331_._31_._peg_._1624 and 152331_._31_._peg_._1625 and 152331_._31_._peg_._1626 and 152331_._31_._peg_._1627 and 152331_._31_._peg_._1628 and 152331_._31_._peg_._1629 and 152331_._31_._peg_._1633 and 152331_._31_._peg_._1634 and 152331_._31_._peg_._1636 and 152331_._31_._peg_._1641 and 152331_._31_._peg_._1642 and 152331_._31_._peg_._1651 and 152331_._31_._peg_._1652 and 152331_._31_._peg_._1653 and 152331_._31_._peg_._1730 and 152331_._31_._peg_._1736 and 152331_._31_._peg_._1755 and 152331_._31_._peg_._1774 and 152331_._31_._peg_._1779 and 152331_._31_._peg_._1870 and 152331_._31_._peg_._1871 and 152331_._31_._peg_._1881 and 152331_._31_._peg_._1882 and 152331_._31_._peg_._198 and 152331_._31_._peg_._199 and 152331_._31_._peg_._1996 and 152331_._31_._peg_._2033 and 152331_._31_._peg_._2058 and 152331_._31_._peg_._2060 and 152331_._31_._peg_._2061 and 152331_._31_._peg_._2081 and 152331_._31_._peg_._2082 and 152331_._31_._peg_._2106 and 152331_._31_._peg_._2108 and 152331_._31_._peg_._2124 and 152331_._31_._peg_._2131 and 152331_._31_._peg_._2142 and 152331_._31_._peg_._2146 and 152331_._31_._peg_._2186 and 152331_._31_._peg_._2239 and 152331_._31_._peg_._2240 and 152331_._31_._peg_._2247 and 152331_._31_._peg_._2254 and 152331_._31_._peg_._2255 and 152331_._31_._peg_._2289 and 152331_._31_._peg_._24 and 152331_._31_._peg_._253 and 152331_._31_._peg_._291 and 152331_._31_._peg_._55 and 152331_._31_._peg_._61 and 152331_._31_._peg_._930 and 152331_._31_._peg_._934 and 152331_._31_._peg_._936 and 152331_._31_._peg_._947

195. isohexadecanoyl-Diacylglycerol kinase (rxn10258_c), EC 2.7.1.107
   ATP + 1,2-Diisohexadecanoyl-sn-glycerol ⇌ ADP + 1,2-diisohexadecanoyl-sn-glycerol 3-phosphate  (cytosol)
   Genes: 152331_._31_._peg_._2243

196. isohexadecanoyl-phosphatidate cytidylyltransferase (rxn10225_c), EC 2.7.7.41
   CTP + 1,2-diisohexadecanoyl-sn-glycerol 3-phosphate ⇌ PPi + H+ + CDP-1,2-diisohexadecanoylglycerol  (cytosol)
   Genes: 152331_._31_._peg_._2283

197. Maltodextrin glucosidase (dextrin) (rxn09989_c)
   5 H2O + Dextrin → 6 D-Glucose  (cytosol)
   Genes: 152331_._31_._peg_._1517

198. UDPglucosamine 4-epimerase (rxn02737_c), EC 5.1.3.16
   UDP-glucosamine ⇌ UDP-galactosamine  (cytosol)
   Genes: 152331_._31_._peg_._1886

199. Arbutin 6-phosphate glucohydrolase (rxn08025_c), EC 3.2.1.86
   H2O + Arbutin-6P ⇌ D-glucose-6-phosphate + Quinol  (cytosol)
   Genes: 152331_._31_._peg_._2412

200. trehalose 6-phosphate:phosphate b-D-glucosyltransferase (rxn04020_c), EC 2.4.1.216
   Phosphate + Trehalose 6-phosphate ⇌ D-glucose-6-phosphate + beta-D-Glucose 1-phosphate  (cytosol)
   Genes: 152331_._31_._peg_._2009 or 152331_._31_._peg_._2472

201. Nitrous-oxide:(acceptor) oxidoreductase (NO-forming) (rxn11932_c), EC 1.7.99.7
   Quinol + 2 NO ⇌ H2O + Chinone + Nitrous oxide  (cytosol)
   Genes: 152331_._31_._peg_._174

202. 6-phospho-beta-glucosidase (rxn09992_c)
   H2O + Salicin-6P → D-glucose-6-phosphate + Saligenin  (cytosol)
   Genes: 152331_._31_._peg_._2412

203. ATP:erythritol 4-phosphotransferase (rxn01754_c), EC 2.7.1.27
   ATP + Phycite ⇌ ADP + D-Erythritol 4-phosphate  (cytosol)
   Genes: 152331_._31_._peg_._2196 or 152331_._31_._peg_._433

204. 3-Oxooctodecanoyl-ACP:malonyl-[acyl-carrier-protein] C-acyltransferase (decarboxylating) (rxn05460_c), EC 2.3.1.0
   hexadecanoyl-acp + Malonyl-acyl-carrierprotein- → CO2 + ACP + 3-Oxooctodecanoyl-ACP  (cytosol)
   Genes: 152331_._31_._peg_._1667 and 152331_._31_._peg_._1671

205. rxn04132 (rxn04132_c)
   H2O + 5-Hydroxyisourate → CO2 + H+ + (R)-Allantoin  (cytosol)

206. L-Lactate dehydrogenase (menaquinone) (rxn08793_c), EC 1.1.2.3
   L-Lactate + Menaquinone 8 → Pyruvate + Menaquinol 8  (cytosol)
   Genes: 152331_._31_._peg_._1767 or 152331_._31_._peg_._682 or 152331_._31_._peg_._686

207. ATP:viomycin O-phosphotransferase (rxn02576_c), EC 2.7.1.103
   ATP + Viomycin ⇌ ADP + H+ + O-Phosphoviomycin  (cytosol)
   Genes: 152331_._31_._peg_._2243

208. anteisopentadecanoyl-Diacylglycerol kinase (rxn10257_c), EC 2.7.1.107
   ATP + 1,2-Dianteisopentadecanoyl-sn-glycerol ⇌ ADP + 1,2-dianteisopentadecanoyl-sn-glycerol 3-phosphate  (cytosol)
   Genes: 152331_._31_._peg_._2243

209. anteisopentadecanoyl-phosphatidate cytidylyltransferase (rxn10224_c), EC 2.7.7.41
   CTP + 1,2-dianteisopentadecanoyl-sn-glycerol 3-phosphate ⇌ PPi + H+ + CDP-1,2-dianteisopentadecanoylglycerol  (cytosol)
   Genes: 152331_._31_._peg_._2283

210. anteisopentadecanoyl-lipoteichoic acid synthesis (n=24), linked, unsubstituted (rxn10296_c), EC 2.7.8.12
   24 CDPglycerol + Diglucosyl-1,2 dianteisopentadecanoylglycerol ⇌ 24 CMP + 24 H+ + Anteisopentadecanoyllipoteichoic acid (n=24), linked, unsubstituted  (cytosol)
   Genes: 152331_._31_._peg_._2250

211. anteisopentadecanoyl-lipoteichoic acid synthesis (n=24), unlinked, D-alanine substituted (rxn10323_c)
   24 ATP + 24 D-Alanine + Anteisopentadecanoyllipoteichoic acid (n=24), linked, unsubstituted → 24 PPi + 24 AMP + 47 H+ + Anteisopentadecanoyllipoteichoic acid (n=24), linked, D-alanine substituted  (cytosol)
   Genes: 152331_._31_._peg_._857

212. ATP:protein-L-histidine N(pi)-phosphotransferase (rxn06197_c), EC 2.7.13.1
   ATP + Protein histidine ⇌ ADP + H+ + Protein N-pros-phosphohistidine  (cytosol)
   Genes: 152331_._31_._peg_._1232 or 152331_._31_._peg_._2307

213. rxn06750 (rxn06750_c), EC 2.4.99.8
   CMP-N-acetylneuraminate + GM2 ⇌ CMP + H+ + GD2  (cytosol)
   Genes: 152331_._31_._peg_._2115

214. 4-methyl-trans-pent-2-enoyl-ACP:NAD+ oxidoreductase (A-specific) (rxn05445_c), EC 1.3.1.0
   NADH + H+ + 4-methyl-trans-pent-2-enoyl-ACP → NAD + 4-methyl-pentanoyl-ACP  (cytosol)
   Genes: 152331_._31_._peg_._1677

215. 4-methyl-pentanoyl-ACP:malonyl-[acyl-carrier-protein] C-acyltransferase (decarboxylating) (rxn05413_c), EC 2.3.1.0
   Malonyl-acyl-carrierprotein- + 4-methyl-pentanoyl-ACP → CO2 + ACP + 6-methyl-3-oxo-heptanoyl-ACP  (cytosol)
   Genes: 152331_._31_._peg_._1667 and 152331_._31_._peg_._1671

216. 12-methyl-trans-tridec-2-enoyl-ACP:NAD+ oxidoreductase (A-specific) (rxn05449_c), EC 1.3.1.0
   NADH + H+ + 12-methyl-trans-tridec-2-enoyl-ACP → NAD + 12-methyl-tridecanoyl-ACP  (cytosol)
   Genes: 152331_._31_._peg_._1677

217. 12-methyl-tridecanoyl-ACP:malonyl-[acyl-carrier-protein] C-acyltransferase (decarboxylating) (rxn05429_c), EC 2.3.1.0
   Malonyl-acyl-carrierprotein- + 12-methyl-tridecanoyl-ACP → CO2 + ACP + 14-methyl-3-oxo-pentadecanoyl-ACP  (cytosol)
   Genes: 152331_._31_._peg_._1667 and 152331_._31_._peg_._1671

218. [Protein]-L-serine epimerase (rxn06870_c), EC 5.1.1.16
   Protein serine ⇌ [Protein]-D-serine  (cytosol)
   Genes: 152331_._31_._peg_._15

219. ADP:D-ribose-5-phosphate adenylyltransferase (rxn00773_c), EC 2.7.7.35
   ADP + ribose-5-phosphate ⇌ Phosphate + ADPribose  (cytosol)
   Genes: 152331_._31_._peg_._1701

220. isopentadecanoyl-lipoteichoic acid synthesis (n=24), linked, unsubstituted (rxn10295_c), EC 2.7.8.12
   24 CDPglycerol + Diglucosyl-1,2 diisopentadecanoylglycerol ⇌ 24 CMP + 24 H+ + Isopentadecanoyllipoteichoic acid (n=24), linked, unsubstituted  (cytosol)
   Genes: 152331_._31_._peg_._2250

221. isopentadecanoyl-lipoteichoic acid synthesis (n=24), unlinked, D-alanine substituted (rxn10322_c)
   24 ATP + 24 D-Alanine + Isopentadecanoyllipoteichoic acid (n=24), linked, unsubstituted → 24 PPi + 24 AMP + 48 H+ + Isopentadecanoyllipoteichoic acid (n=24), linked, D-alanine substituted  (cytosol)
   Genes: 152331_._31_._peg_._857

222. CMP-N-acetylneuraminate:alpha-N-acetylneuraminyl-2,3-beta-D-galactoside alpha-2,8-N-acetylneuraminyltransferase (rxn06728_c), EC 2.4.99.8
   CMP-N-acetylneuraminate + alpha-N-Acetylneuraminyl-2,3-beta-D-galactosyl-R ⇌ CMP + H+ + alpha-N-Acetylneuraminyl-2,8-alpha-N-acetylneuraminyl-2,3-beta-D- galactosyl-R  (cytosol)
   Genes: 152331_._31_._peg_._2115

223. Lysolecithin 2,3-acylmutase (rxn02391_c), EC 5.4.1.1
   3-Lysolecithin ⇌ 2-Lysolecithin  (cytosol)
   Genes: 152331_._31_._peg_._1969

224. 3-Hydroxy-2-methylpropanoate:NAD+ oxidoreductase (rxn01480_c), EC 1.1.1.31
   NAD + 3-Hydroxyisobutyrate ⇌ NADH + H+ + 3-Oxo-2-methylpropanoate  (cytosol)
   Genes: 152331_._31_._peg_._1023 or 152331_._31_._peg_._1841 or 152331_._31_._peg_._908

225. Dihydrolipoamide:NAD+ oxidoreductase (rxn01241_c), EC 1.8.1.4
   NAD + Dihydrolipoamide ⇌ NADH + H+ + Lipoamide  (cytosol)
   Genes: 152331_._31_._peg_._212 or 152331_._31_._peg_._2415

226. diacylglycerol kinase (n-C12:0) (rxn08294_c), EC 2.7.1.107
   ATP + 1,2-Diacyl-sn-glycerol didodecanoyl ⇌ ADP + 1,2-didodecanoyl-sn-glycerol 3-phosphate  (cytosol)
   Genes: 152331_._31_._peg_._2243

227. CDP-diacylglycerol synthetase (n-C12:0) (rxn08306_c), EC 2.7.7.41
   CTP + 1,2-didodecanoyl-sn-glycerol 3-phosphate ⇌ PPi + H+ + CDP-1,2-didodecanoylglycerol  (cytosol)
   Genes: 152331_._31_._peg_._2283

228. 6-phospho-beta-D-glucosyl-(1->4)-D-glucose 6-phosphoglucohydrolase (rxn00608_c), EC 3.2.1.86
   H2O + cellobiose 6-phoshate → D-Glucose + D-glucose-6-phosphate  (cytosol)
   Genes: 152331_._31_._peg_._2412 or 152331_._31_._peg_._2412

229. 8-methyl-trans-non-2-enoyl-ACP:NAD+ oxidoreductase (A-specific) (rxn05447_c), EC 1.3.1.0
   NADH + H+ + 8-methyl-trans-non-2-enoyl-ACP → NAD + 8-methyl-nonanoyl-ACP  (cytosol)
   Genes: 152331_._31_._peg_._1677

230. 8-methyl-nonanoyl-ACP:malonyl-[acyl-carrier-protein] C-acyltransferase (decarboxylating) (rxn05421_c), EC 2.3.1.0
   Malonyl-acyl-carrierprotein- + 8-methyl-nonanoyl-ACP → CO2 + ACP + 10-methyl-3-oxo-undecanoyl-ACP  (cytosol)
   Genes: 152331_._31_._peg_._1667 and 152331_._31_._peg_._1671

231. myristoyl-lipoteichoic acid synthesis (n=24), linked, unsubstituted (rxn10290_c), EC 2.7.8.12
   24 CDPglycerol + Diglucosyl-1,2 dimyristoylglycerol ⇌ 24 CMP + 24 H+ + Myristoyllipoteichoic acid (n=24), linked, unsubstituted  (cytosol)
   Genes: 152331_._31_._peg_._2250

232. myristoyl-lipoteichoic acid synthesis (n=24), unlinked, D-alanine substituted (rxn10317_c)
   24 ATP + 24 D-Alanine + Myristoyllipoteichoic acid (n=24), linked, unsubstituted → 24 PPi + 24 AMP + 50 H+ + Myristoyllipoteichoic acid (n=24), linked, D-alanine substituted  (cytosol)
   Genes: 152331_._31_._peg_._857

233. Undecaprenyl-diphospho-N-acetylmuramoyl-(N-acetylglucosamine)- (rxn03409_c), EC 6.3.1.2
   ATP + NH3 + Undecaprenyl-diphospho-N-acetylmuramoyl--N-acetylglucosamine-L-ala-D-glu-meso-2-6-diaminopimeloyl-D-ala-D-ala → ADP + Phosphate + H+ + Undecaprenyl-diphospho-N-acetylmuramoyl-(N-acetylglucosamine)-L-alanyl-D-glutaminyl-meso-2,6-diaminopimeloyl-D-alanyl-D-alanine  (cytosol)
   Genes: 152331_._31_._peg_._2099

234. CDP-glycerol:poly(glycerophosphate) glycerophosphotransferase (rxn10192_c), EC 2.7.8.12
   45 CDPglycerol + N-Acetyl-beta-D-mannosaminyl-1,4-N-acetyl-D- glucosaminyldiphosphoundecaprenol ⇌ 45 CMP + 45 H+ + Prenol-45n teichoic acid  (cytosol)
   Genes: 152331_._31_._peg_._2250 and 152331_._31_._peg_._2252

235. D-alanine-poly(phosphoribitol) ligase (rxn10191_c), EC 6.1.1.13
   45 ATP + 45 D-Alanine + Prenol-45n teichoic acid → 45 PPi + 45 AMP + 90 H+ + Prenol-45n teichoic acid-alanine substituted  (cytosol)
   Genes: 152331_._31_._peg_._857 and 152331_._31_._peg_._859 and 152331_._31_._peg_._860

236. Poly(glycerol-phosphate) alpha-glucosyltransferase (rxn10193_c), EC 2.4.1.52
   45 UDP-glucose + Prenol-45n teichoic acid → 45 UDP + Prenol-45n teichoic acid-glucose substituted  (cytosol)

237. adenylate kinase (Inorganic triphosphate) (rxn10052_c)
   AMP + Triphosphate ⇌ ADP + PPi  (cytosol)
   Genes: 152331_._31_._peg_._1631

238. rxn04133 (rxn04133_c)
   H2O + 5-Hydroxyisourate → CO2 + H+ + Allantoin  (cytosol)

239. Allantoin amidohydrolase (rxn01748_c), EC 3.5.2.5
   H2O + Allantoin ⇌ Allantoate  (cytosol)
   Genes: 152331_._31_._peg_._1265

240. palmitoyl-lipoteichoic acid synthesis (n=24), linked, unsubstituted (rxn10289_c), EC 2.7.8.12
   24 CDPglycerol + Diglucosyl-1,2 dipalmitoylglycerol ⇌ 24 CMP + 24 H+ + Palmitoyllipoteichoic acid (n=24), linked, unsubstituted  (cytosol)
   Genes: 152331_._31_._peg_._2250

241. palmitoyl-lipoteichoic acid synthesis (n=24), unlinked, D-alanine substituted (rxn10316_c)
   24 ATP + 24 D-Alanine + Palmitoyllipoteichoic acid (n=24), linked, unsubstituted → 24 PPi + 24 AMP + 48 H+ + Palmitoyllipoteichoic acid (n=24), linked, D-alanine substituted  (cytosol)
   Genes: 152331_._31_._peg_._857

242. Acetamide amidohydrolase (rxn00231_c), EC 3.5.1.4
   H2O + Acetamide → NH3 + Acetate  (cytosol)
   Genes: 152331_._31_._peg_._1119

243. hydrogen peroxide reductase (thioredoxin) (rxn09296_c), EC 1.11.1.-
   H2O2 + trdrd → 2 H2O + trdox  (cytosol)
   Genes: Thioredoxin or Thioredoxin

244. trans-Octodec-2-enoyl-ACP:NAD+ oxidoreductase (A-specific) (rxn05464_c), EC 1.3.1.0
   NADH + H+ + trans-Octodec-2-enoyl-ACP → NAD + Octodecanoyl-ACP  (cytosol)
   Genes: 152331_._31_._peg_._1677

245. isotetradecanoyl-Diacylglycerol kinase (rxn10255_c), EC 2.7.1.107
   ATP + 1,2-Diisotetradecanoyl-sn-glycerol ⇌ ADP + 1,2-diisotetradecanoyl-sn-glycerol 3-phosphate  (cytosol)
   Genes: 152331_._31_._peg_._2243

246. isotetradecanoyl-phosphatidate cytidylyltransferase (rxn10222_c), EC 2.7.7.41
   CTP + 1,2-diisotetradecanoyl-sn-glycerol 3-phosphate ⇌ PPi + H+ + CDP-1,2-diisotetradecanoylglycerol  (cytosol)
   Genes: 152331_._31_._peg_._2283

247. diacylglycerol kinase (n-C14:0) (rxn08295_c), EC 2.7.1.107
   ATP + 1,2-Diacyl-sn-glycerol ditetradecanoyl ⇌ ADP + 1,2-ditetradecanoyl-sn-glycerol 3-phosphate  (cytosol)
   Genes: 152331_._31_._peg_._2243

248. CDP-diacylglycerol synthetase (n-C14:0) (rxn08307_c), EC 2.7.7.41
   CTP + 1,2-ditetradecanoyl-sn-glycerol 3-phosphate ⇌ PPi + H+ + CDP-1,2-ditetradecanoylglycerol  (cytosol)
   Genes: 152331_._31_._peg_._2283

249. 2-dehydropantoate formaldehyde-lyase (3-methyl-2-oxobutanoate-forming) (rxn00905_c), EC 2.1.2.11, 4.1.2.12
   2-Dehydropantoate ⇌ Formaldehyde + 3-Methyl-2-oxobutanoate  (cytosol)
   Genes: 152331_._31_._peg_._575

250. formaldehyde:NAD+ oxidoreductase (mycothiol-formylating) (rxn03618_c), EC 1.2.1.-, 1.2.1.66
   NAD + Formaldehyde + Mycothiol ⇌ NADH + H+ + S-Formylmycothiol  (cytosol)
   Genes: 152331_._31_._peg_._1357

251. diacylglycerol kinase (n-C16:1) (rxn08298_c), EC 2.7.1.107
   ATP + 1,2-Diacyl-sn-glycerol dihexadec-9-enoyl ⇌ ADP + 1,2-dihexadec-9-enoyl-sn-glycerol 3-phosphate  (cytosol)
   Genes: 152331_._31_._peg_._2243

252. CDP-diacylglycerol synthetase (n-C16:1) (rxn08310_c), EC 2.7.7.41
   CTP + 1,2-dihexadec-9-enoyl-sn-glycerol 3-phosphate ⇌ PPi + H+ + CDP-1,2-dihexadec-9-enoylglycerol  (cytosol)
   Genes: 152331_._31_._peg_._2283

253. isoheptadecanoyl-UDP-glucosyltransferase (monoglucosyl) (rxn10283_c)
   UDP-glucose + 1,2-Diisoheptadecanoyl-sn-glycerol → UDP + Monoglucosyl-1,2 diisoheptadecanoylglycerol  (cytosol)

254. isoheptadecanoyl-UDP-glucosyltransferase (diglucosyl) (rxn10274_c)
   UDP-glucose + Monoglucosyl-1,2 diisoheptadecanoylglycerol → UDP + Diglucosyl-1,2 diisoheptadecanoylglycerol  (cytosol)

255. isoheptadecanoyl-lipoteichoic acid synthesis (n=24), linked, unsubstituted (rxn10292_c), EC 2.7.8.12
   24 CDPglycerol + Diglucosyl-1,2 diisoheptadecanoylglycerol ⇌ 24 CMP + 24 H+ + Isoheptadecanoyllipoteichoic acid (n=24), linked, unsubstituted  (cytosol)
   Genes: 152331_._31_._peg_._2250

256. isoheptadecanoyl-lipoteichoic acid synthesis (n=24), unlinked, D-alanine substituted (rxn10319_c)
   24 ATP + 24 D-Alanine + Isoheptadecanoyllipoteichoic acid (n=24), linked, unsubstituted → 24 PPi + 24 AMP + 48 H+ + Isoheptadecanoyllipoteichoic acid (n=24), linked, D-alanine substituted  (cytosol)
   Genes: 152331_._31_._peg_._857

257. isoheptadecanoyl-lipoteichoic acid synthesis (n=24), linked, N-acetylglucosamine substituted (rxn10310_c), EC 2.7.8.-
   24 UDP-N-acetylglucosamine + Isoheptadecanoyllipoteichoic acid (n=24), linked, unsubstituted → 24 UDP + Isoheptadecanoyllipoteichoic acid (n=24), linked, N-acetyl-D-glucosamine  (cytosol)

258. isoheptadecanoyl-lipoteichoic acid synthesis (n=24), linked, glucose substituted (rxn10301_c), EC 2.4.1.52
   24 UDP-glucose + Isoheptadecanoyllipoteichoic acid (n=24), linked, unsubstituted → 24 UDP + Isoheptadecanoyllipoteichoic acid (n=24), linked, glucose substituted  (cytosol)

259. 2-octaprenylphenol hydroxylase (rxn12225_c)
   O2 + 2 2-Octaprenylphenol → 2 2-Octaprenyl-6-hydroxyphenol  (cytosol)

260. anteisoheptadecanoyl-UDP-glucosyltransferase (monoglucosyl) (rxn10284_c)
   UDP-glucose + 1,2-Dianteisoheptadecanoyl-sn-glycerol → UDP + Monoglucosyl-1,2 dianteisoheptadecanoylglycerol  (cytosol)

261. anteisoheptadecanoyl-UDP-glucosyltransferase (diglucosyl) (rxn10275_c)
   UDP-glucose + Monoglucosyl-1,2 dianteisoheptadecanoylglycerol → UDP + Diglucosyl-1,2 dianteisoheptadecanoylglycerol  (cytosol)

262. anteisoheptadecanoyl-lipoteichoic acid synthesis (n=24), linked, unsubstituted (rxn10293_c), EC 2.7.8.12
   24 CDPglycerol + Diglucosyl-1,2 dianteisoheptadecanoylglycerol ⇌ 24 CMP + 24 H+ + Anteisoheptadecanoyllipoteichoic acid (n=24), linked, unsubstituted  (cytosol)
   Genes: 152331_._31_._peg_._2250

263. anteisoheptadecanoyl-lipoteichoic acid synthesis (n=24), unlinked, D-alanine substituted (rxn10320_c)
   24 ATP + 24 D-Alanine + Anteisoheptadecanoyllipoteichoic acid (n=24), linked, unsubstituted → 24 PPi + 24 AMP + 48 H+ + Anteisoheptadecanoyllipoteichoic acid (n=24), linked, D-alanine substituted  (cytosol)
   Genes: 152331_._31_._peg_._857

264. anteisoheptadecanoyl-lipoteichoic acid synthesis (n=24), linked, glucose substituted (rxn10302_c), EC 2.4.1.52
   24 UDP-glucose + Anteisoheptadecanoyllipoteichoic acid (n=24), linked, unsubstituted → 24 UDP + Anteisoheptadecanoyllipoteichoic acid (n=24), linked, glucose substituted  (cytosol)

265. anteisoheptadecanoyl-lipoteichoic acid synthesis (n=24), linked, N-acetylglucosamine substituted (rxn10311_c), EC 2.7.8.-
   24 UDP-N-acetylglucosamine + Anteisoheptadecanoyllipoteichoic acid (n=24), linked, unsubstituted → 24 UDP + Anteisoheptadecanoyllipoteichoic acid (n=24), linked, N-acetyl-D-glucosamine  (cytosol)

266. trans-hexaprenyltranstransferase (rxn03891_c), EC 2.5.1.-, 2.5.1.30
   Isopentenyldiphosphate + all-trans-Hexaprenyl diphosphate → PPi + H+ + all-trans-Heptaprenyl diphosphate  (cytosol)

267. rxn12008 (rxn12008_c), EC 2.5.1.-
   Isopentenyldiphosphate + all-trans-Heptaprenyl diphosphate → PPi + H+ + Farnesylfarnesylgeraniol  (cytosol)

268. Adenosine 3',5'-bisphosphate 3'-phosphohydrolase (rxn00137_c), EC 3.1.3.7
   H2O + Adenosine 3-5-bisphosphate → Phosphate + AMP  (cytosol)

269. 2-octaprenyl-6-methoxyphenol hydroxylase (rxn12224_c)
   O2 + 2-Octaprenyl-6-methoxyphenol → H2O + 2-Octaprenyl-6-methoxy-1,4-benzoquinone  (cytosol)

270. Lysophospholipase L1 (2-acylglycerophosphoglycerol, n-C18:0) (periplasm) (rxn08815_c), EC 3.1.1.5
   H+ + ocdca + Glycerophosphoglycerol → H2O + 1-Acyl-sn-glycero-3-phosphoglycerol octadecanoyl  (cytosol)

271. Phospholipase A2 (phosphatidylglycerol, n-C18:0) (periplasm) (rxn09163_c), EC 3.1.1.4
   H+ + ocdca + 1-Acyl-sn-glycero-3-phosphoglycerol octadecanoyl → H2O + Phosphatidylglycerol dioctadecanoyl  (cytosol)

272. stearoyl-cardiolipin synthase (rxn10336_c)
   2 Phosphatidylglycerol dioctadecanoyl → Glycerol + Stearoylcardiolipin (B. subtilis)  (cytosol)

273. TECA4S (rxn10197_c)
   H2O + 30 UDP-glucose + 30 UDP-N-acetyl-D-galactosamine → 30 UDP + 30 H+ + 30 UMP + tcam  (cytosol)

274. Lysophospholipase L2 (2-acylglycerophosphoethanolamine, n-C18:0) (rxn08843_c), EC 3.1.1.5
   H+ + Glycerophosphoethanolamine + ocdca → H2O + 2-Acyl-sn-glycero-3-phosphoethanolamine (n-C18:0)  (cytosol)

275. Phospholipase A1 (phosphatidylethanolamine, n-C18:0) (periplasm) (rxn09135_c), EC 3.1.1.32
   H+ + ocdca + 2-Acyl-sn-glycero-3-phosphoethanolamine (n-C18:0) → H2O + phosphatidylethanolamine dioctadecanoyl  (cytosol)

276. cob(II)yrinic acid a,c-diamide reductase (rxn10482_c)
   NAD + H+ + 2 Cob(I)yrinate diamide → NADH + 2 Cob(II)yrinate diamide  (cytosol)

277. stearoyl-UDP-glucosyltransferase (monoglucosyl) (rxn10282_c)
   UDP-glucose + 1,2-Diacyl-sn-glycerol dioctadecanoyl → UDP + Monoglucosyl-1,2 distearoylglycerol  (cytosol)

278. stearoyl-UDP-glucosyltransferase (diglucosyl) (rxn10273_c)
   UDP-glucose + Monoglucosyl-1,2 distearoylglycerol → UDP + Diglucosyl-1,2 distearoylglycerol  (cytosol)

279. stearoyl-lipoteichoic acid synthesis (n=24), linked, unsubstituted (rxn10291_c), EC 2.7.8.12
   24 CDPglycerol + Diglucosyl-1,2 distearoylglycerol ⇌ 24 CMP + 24 H+ + Stearoyllipoteichoic acid (n=24), linked, unsubstituted  (cytosol)
   Genes: 152331_._31_._peg_._2250

280. stearoyl-lipoteichoic acid synthesis (n=24), unlinked, D-alanine substituted (rxn10318_c)
   24 ATP + 24 D-Alanine + Stearoyllipoteichoic acid (n=24), linked, unsubstituted → 24 PPi + 24 AMP + 48 H+ + Stearoyllipoteichoic acid (n=24), linked, D-alanine substituted  (cytosol)
   Genes: 152331_._31_._peg_._857

281. stearoyl-lipoteichoic acid synthesis (n=24), linked, glucose substituted (rxn10300_c), EC 2.4.1.52
   24 UDP-glucose + Stearoyllipoteichoic acid (n=24), linked, unsubstituted → 24 UDP + Stearoyllipoteichoic acid (n=24), linked, glucose substituted  (cytosol)

282. stearoyl-lipoteichoic acid synthesis (n=24), linked, N-acetylglucosamine substituted (rxn10309_c), EC 2.7.8.-
   24 UDP-N-acetylglucosamine + Stearoyllipoteichoic acid (n=24), linked, unsubstituted → 24 UDP + Stearoyllipoteichoic acid (n=24), linked, N-acetyl-D-glucosamine  (cytosol)

283. Methyltransferase (rxn11944_c), EC 2.1.1.-
   S-Adenosyl-L-methionine + Tetrahydropteroyltri-L-glutamate → S-Adenosyl-homocysteine + H+ + 5-Methyltetrahydropteroyltri-L-glutamate  (cytosol)
   Genes: 152331_._31_._peg_._621

284. S-Adenosyl-L-methionine:unsaturated-phospholipid methyltransferase (methenylating) (rxn06372_c), EC 2.1.1.16
   S-Adenosyl-L-methionine + Phospholipid olefinic fatty acid ⇌ S-Adenosyl-homocysteine + H+ + Phospholipid methylene fatty acid  (cytosol)
   Genes: 152331_._31_._peg_._679

285. precorrin-6Y C5,15-methyltransferase (decarboxylating) (rxn04051_c), EC 2.1.1.132
   CO2 + 2 S-Adenosyl-homocysteine + H+ + Cobalt-precorrin 8 → 2 S-Adenosyl-L-methionine + Cobalt-precorrin 6B  (cytosol)

286. Cobalt-precorrin-2 C(20)-methyltransferase (rxn04046_c), EC 2.1.1.151
   S-Adenosyl-homocysteine + Cobalt-precorrin 3 → S-Adenosyl-L-methionine + 2 H+ + Cobalt-precorrin 2  (cytosol)

287. precorrin-5 C1-methyltransferase (rxn04049_c), EC 2.1.1.-
   S-Adenosyl-homocysteine + H+ + Acetaldehyde + Cobalt-precorrin 6 → H2O + S-Adenosyl-L-methionine + Cobalt-precorrin 5  (cytosol)

288. S-adenosylmethione:2-demthylmenaquinone methyltransferase (menaquinone 7) (rxn13661_c)
   S-Adenosyl-homocysteine + H+ + Menaquinone 7 → S-Adenosyl-L-methionine + 2dmmq7  (cytosol)

289. 1,4-dihydroxy-2-naphthoate octaprenyltransferase (rxn05267_c)
   NADH + CO2 + PPi + H+ + 2dmmq7 → NAD + 1-4-Dihydroxy-2-naphthoate + all-trans-Heptaprenyl diphosphate  (cytosol)

290. biotin-carboxyl-carrier-protein:carbon-dioxide ligase (ADP-forming) (rxn06672_c), EC 6.3.4.14
   ATP + H2CO3 + Holo-[carboxylase] ⇌ ADP + Phosphate + H+ + Carboxybiotin-carboxyl-carrier protein  (cytosol)
   Genes: 152331_._31_._peg_._1672 and 152331_._31_._peg_._1674 and 152331_._31_._peg_._1678

291. Acetyl-CoA:carbon-dioxide ligase (ADP-forming) (rxn06673_c), EC 6.4.1.2
   Acetyl-CoA + Carboxybiotin-carboxyl-carrier protein → Malonyl-CoA + Holo-[carboxylase]  (cytosol)
   Genes: 152331_._31_._peg_._1675 and 152331_._31_._peg_._1676